# Cardiolipin Biosynthesis CL(18:2(9Z,12Z)/22:6(4Z,7Z,10Z,13Z,16Z,19Z)/18:4(6Z,9Z,12Z,15Z)/20:3(11Z,14Z,17Z)) (PW257583)

Organism: Homo sapiens
Category: Metabolic

## Summary
Cardiolipin (CL) is an important component of the inner mitochondrial membrane where it constitutes about 20% of the total lipid composition. It is essential for the optimal function of numerous enzymes that are involved in mitochondrial energy metabolism (Wikipedia). Cardiolipin biosynthesis occurs mainly in the mitochondria, but there also exists an alternative synthesis route for CDP-diacylglycerol that takes place in the endoplasmic reticulum. This second route may supplement this pathway. All membrane-localized enzymes are coloured dark green in the image. First, dihydroxyacetone phosphate (or glycerone phosphate) from glycolysis is used by the cytosolic enzyme glycerol-3-phosphate dehydrogenase [NAD(+)] to synthesize sn-glycerol 3-phosphate. Second, the mitochondrial outer membrane enzyme glycerol-3-phosphate acyltransferase esterifies an acyl-group to the sn-1 position of sn-glycerol 3-phosphate to form 1-acyl-sn-glycerol 3-phosphate (lysophosphatidic acid or LPA). Third, the enzyme 1-acyl-sn-glycerol-3-phosphate acyltransferase converts LPA into phosphatidic acid (PA or 1,2-diacyl-sn-glycerol 3-phosphate) by esterifying an acyl-group to the sn-2 position of the glycerol backbone. PA is then transferred to the inner mitochondrial membrane to continue cardiolipin synthesis. Fourth, magnesium-dependent phosphatidate cytidylyltransferase catalyzes the conversion of PA into CDP-diacylglycerol. Fifth, CDP-diacylglycerol--glycerol-3-phosphate 3-phosphatidyltransferase synthesizes phosphatidylglycerophosphate (PGP). Sixth, phosphatidylglycerophosphatase and protein-tyrosine phosphatase dephosphorylates PGP to form phosphatidylglycerol (PG). Last, cardiolipin synthase catalyzes the synthesis of cardiolipin by transferring a phosphatidyl group from a second CDP-diacylglycerol to PG. It requires a divalent metal cation cofactor.

## Reactions among these elements
1. Dihydroxyacetone phosphate + NADH => Glycerol 3-phosphate + NAD; enzyme: Glycerol-3-phosphate dehydrogenase [NAD(+)], cytoplasmic (GPD1)
2. Linoleoyl-CoA + Glycerol 3-phosphate => Coenzyme A + LysoPA(18:2(9Z,12Z)/0:0); enzyme: Glycerol-3-phosphate acyltransferase (GPAM), glycerol-3-phosphate acyltransferase
3. LysoPA(18:2(9Z,12Z)/0:0) + Docosahexaenoyl-CoA => PA(18:2(9Z,12Z)/22:6(4Z,7Z,10Z,13Z,16Z,19Z)) + Coenzyme A; enzyme: 1-Acyl-sn-glycerol-3-phosphate acyltransferase epsilon (AGPAT5)
4. Cytidine triphosphate + PA(18:2(9Z,12Z)/22:6(4Z,7Z,10Z,13Z,16Z,19Z)) => Pyrophosphate + CDP-DG(18:2(9Z,12Z)/22:6(4Z,7Z,10Z,13Z,16Z,19Z)); enzyme: Phosphatidate cytidylyltransferase 2 (CDS2)
5. CDP-DG(18:2(9Z,12Z)/22:6(4Z,7Z,10Z,13Z,16Z,19Z)) + Glycerol 3-phosphate => PGP(18:2(9Z,12Z)/22:6(4Z,7Z,10Z,13Z,16Z,19Z)) + Cytidine monophosphate; enzyme: CDP-diacylglycerol--glycerol-3-phosphate 3-phosphatidyltransferase, mitochondrial (PGS1)

## Proteins
Glycerol-3-phosphate dehydrogenase [NAD(+)], cytoplasmic (GPD1, P21695); 1-Acyl-sn-glycerol-3-phosphate acyltransferase epsilon (AGPAT5, Q9NUQ2); Phosphatidate cytidylyltransferase 2 (CDS2, O95674); CDP-diacylglycerol--glycerol-3-phosphate 3-phosphatidyltransferase, mitochondrial (PGS1, Q32NB8); Phosphatidylglycerophosphatase and protein-tyrosine phosphatase 1 (PTPMT1, Q8WUK0); Cardiolipin synthase (CRLS1, Q9UJA2); Glycerol-3-phosphate acyltransferase

## Genes in the diagram
GPAM

## Metabolites
CDP-DG(18:2(9Z,12Z)/22:6(4Z,7Z,10Z,13Z,16Z,19Z)); Coenzyme A; Cytidine monophosphate; Cytidine triphosphate; Dihydroxyacetone phosphate; Docosahexaenoyl-CoA; Glycerol 3-phosphate; Hydrogen Ion; Linoleoyl-CoA; LysoPA(18:2(9Z,12Z)/0:0); NAD; NADH; PA(18:2(9Z,12Z)/22:6(4Z,7Z,10Z,13Z,16Z,19Z)); PG(16:0/16:0); PGP(18:2(9Z,12Z)/22:6(4Z,7Z,10Z,13Z,16Z,19Z)); Phosphate; Pyrophosphate; Water

## References
PMID 16678169, PMID 21173190, PMID 22409430, PMID 18238778, PMID 16460752